Fluorobenzoate degradation in Escherichia coli O104 H4 str 11 02913
Subsystem of AGORA2 Escherichia coli O104 H4 str 11 02913, a genome-scale metabolic model of Escherichia coli O104 H4 str 11 02913, version 2.01. It holds 3 reactions and 1 gene.

1. 3-fluorocyclohexadiene-cis,cis-1,2-diol-1-carboxylate:NAD+oxidoreductase (decarboxylating)
   3-Fluorocyclohexadiene-cis,cis-1,2-diol-1-carboxylate + NAD+ → 3-Fluorocatechol + CO2 + NADH  (cytosol)
   Genes: WP_000347664.1

2. 4-fluorocyclohexadiene-cis,cis-1,2-diol-1-carboxylate:NAD+oxidoreductase (decarboxylating)
   4-Fluorocyclohexadiene-cis,cis-1,2-diol-1-carboxylate + NAD+ ⇌ 4-Fluorocatechol + CO2 + NADH  (cytosol)
   Genes: WP_000347664.1

3. 5-Fluorocyclohexadiene-cis,cis-1,2-diol-1-carboxylate:NAD+oxidoreductase (decarboxylating)
   5-Fluorocyclohexadiene-cis,cis-1,2-diol-1-carboxylate + NAD+ ⇌ 4-Fluorocatechol + CO2 + NADH  (cytosol)
   Genes: WP_000347664.1